filtered-Reactions.tbl (DriesClose/Validation-PaRMMoSaHN): (5Z)-dodecenoate biosynthesis II
Organism: an organism or community that the file does not name
37 reactions and 4 genes.

1. Butyryl-[acyl-carrier protein]:malonyl-CoA C-acyltransferase(decarboxylating, oxoacyl- and enoyl-reducing), EC 1.3.1.9
   H+ + NADH + But-2-enoyl-[acyl-carrier protein] → NAD + Butyryl-ACP  (cytosol)
   Genes: OCPOBL_12825

2. butyryl-[acyl-carrier protein]:malonyl-[acyl-carrier-protein] C-acyltransferase (decarboxylating), EC 2.3.1.179, 2.3.1.41
   H+ + Butyryl-ACP + Malonyl-acyl-carrierprotein- → CO2 + ACP + 3-Oxohexanoyl-[acp]  (cytosol)
   Genes: OCPOBL_03330 or OCPOBL_12785

3. Tetradecanoyl-[acyl-carrier protein]:malonyl-CoA C-acyltransferase(decarboxylating, oxoacyl- and enoyl-reducing), EC 1.3.1.9
   H+ + NADH + (2E)-Tetradecenoyl-[acp] → NAD + Myristoyl-ACP  (cytosol)
   Genes: OCPOBL_12825

4. Tetradecanoyl-[acyl-carrier protein]:malonyl-[acyl-carrier-protein] C-acyltransferase (decarboxylating), EC 2.3.1.179, 2.3.1.41
   H+ + Myristoyl-ACP + Malonyl-acyl-carrierprotein- → CO2 + ACP + 3-oxohexadecanoyl-acp  (cytosol)
   Genes: OCPOBL_03330 or OCPOBL_12785

5. Dodecanoyl-[acyl-carrier protein]:malonyl-CoA C-acyltransferase(decarboxylating, oxoacyl- and enoyl-reducing), EC 1.3.1.9
   H+ + NADH + (2E)-Dodecenoyl-[acp] → NAD + Dodecanoyl-ACP  (cytosol)
   Genes: OCPOBL_12825

6. dodecanoyl-[acyl-carrier-protein]:malonyl-[acyl-carrier-protein] C-acyltransferase (decarboxylating), EC 2.3.1.179, 2.3.1.41
   H+ + Dodecanoyl-ACP + Malonyl-acyl-carrierprotein- → CO2 + ACP + 3-oxotetradecanoyl-acp  (cytosol)
   Genes: OCPOBL_03330 or OCPOBL_12785

7. Octanoyl-[acyl-carrier protein]:malonyl-CoA C-acyltransferase(decarboxylating, oxoacyl- and enoyl-reducing), EC 1.3.1.9
   H+ + NADH + (2E)-Octenoyl-[acp] → NAD + Octanoyl-ACP  (cytosol)
   Genes: OCPOBL_12825

8. Octanoyl-[acyl-carrier protein]:malonyl-[acyl-carrier-protein] C-acyltransferase (decarboxylating), EC 2.3.1.179, 2.3.1.41
   H+ + Octanoyl-ACP + Malonyl-acyl-carrierprotein- → CO2 + 3-oxodecanoyl-acp + ACP  (cytosol)
   Genes: OCPOBL_03330 or OCPOBL_12785

9. Hexanoyl-[acyl-carrier protein]:malonyl-CoA C-acyltransferase(decarboxylating, oxoacyl- and enoyl-reducing), EC 1.3.1.9
   H+ + NADH + (2E)-Hexenoyl-[acp] → NAD + Hexanoyl-ACP  (cytosol)
   Genes: OCPOBL_12825

10. hexanoyl-[acyl-carrier protein]:malonyl-[acyl-carrier-protein] C-acyltransferase (decarboxylating), EC 2.3.1.179, 2.3.1.41
   H+ + Hexanoyl-ACP + Malonyl-acyl-carrierprotein- → CO2 + ACP + 3-oxooctanoyl-acp  (cytosol)
   Genes: OCPOBL_03330 or OCPOBL_12785

11. Decanoyl-[acyl-carrier protein]:malonyl-CoA C-acyltransferase(decarboxylating, oxoacyl- and enoyl-reducing), EC 1.3.1.9
   H+ + NADH + (2E)-Decenoyl-[acp] → NAD + Decanoyl-ACP  (cytosol)
   Genes: OCPOBL_12825

12. Decanoyl-[acyl-carrier protein]:malonyl-[acyl-carrier-protein] C-acyltransferase (decarboxylating), EC 2.3.1.179, 2.3.1.41
   H+ + Decanoyl-ACP + Malonyl-acyl-carrierprotein- → CO2 + ACP + 3-oxododecanoyl-acp  (cytosol)
   Genes: OCPOBL_03330 or OCPOBL_12785

13. Hexadecanoyl-[acyl-carrier protein]:malonyl-CoA C-acyltransferase(decarboxylating, oxoacyl- and enoyl-reducing), EC 1.3.1.9
   H+ + NADH + (2E)-Hexadecenoyl-[acp] → NAD + hexadecanoyl-acp  (cytosol)
   Genes: OCPOBL_12825

14. acyl-[acyl-carrier-protein]:NAD+ oxidoreductase, EC 1.3.1.9
   H+ + NADH + trans-2,3-Dehydroacyl-[acyl-carrier protein] → NAD + Acyl-[acyl-carrier protein]  (cytosol)
   Genes: OCPOBL_12825

15. rxn07579, EC 1.3.1.9
   H+ + NADH + (2E)-Octadecenoyl-[acp] → NAD + Stearoyl-[acyl-carrier protein]  (cytosol)
   Genes: OCPOBL_12825

16. 3-oxoacyl-[acyl-carrier-protein] synthase (n-C12:1), EC 2.3.1.179, 2.3.1.41
   H+ + Malonyl-acyl-carrierprotein- + cis-dec-3-enoyl-[acyl-carrier protein] → CO2 + ACP + 3-oxo-cis-dodec-5-enoyl-[acyl-carrier protein]  (cytosol)
   Genes: OCPOBL_03330

17. enoyl-[acyl-carrier-protein] reductase (NADH) (n-C12:1), EC 1.3.1.9
   H+ + NADH + trans-3-cis-5-dodecenoyl-[acyl-carrier protein] ⇌ NAD + cis-dodec-5-enoyl-[acyl-carrier protein]  (cytosol)
   Genes: OCPOBL_12825

18. 3-oxoacyl-[acyl-carrier-protein] synthase (n-C14:1), EC 2.3.1.179, 2.3.1.41
   H+ + Malonyl-acyl-carrierprotein- + cis-dodec-5-enoyl-[acyl-carrier protein] → CO2 + ACP + 3-oxo-cis-myristol-7-eoyl-[acyl-carrier protein]  (cytosol)
   Genes: OCPOBL_03330

19. enoyl-[acyl-carrier-protein] reductase (NADH) (n-C14:1), EC 1.3.1.9
   H+ + NADH + trans-3-cis-7-myristoleoyl-[acyl-carrier protein] ⇌ NAD + Tetradecenoyl-ACP  (cytosol)
   Genes: OCPOBL_12825

20. 3-oxoacyl-[acyl-carrier-protein] synthase (n-C16:1), EC 2.3.1.179, 2.3.1.41
   H+ + Malonyl-acyl-carrierprotein- + Tetradecenoyl-ACP → CO2 + ACP + 3-oxo-cis-palm-9-eoyl-[acyl-carrier protein]  (cytosol)
   Genes: OCPOBL_03330

21. trans hexadecenoyl-[acp] reductase, EC 1.3.1.9
   H+ + NADH + (2E)-Hexadecenoyl-[acp] → NAD + Palmitoyl-ACP  (cytosol)
   Genes: OCPOBL_12825

22. 3-oxoacyl-[acyl-carrier-protein] synthase (n-C18:0), EC 2.3.1.179, 2.3.1.41
   H+ + Malonyl-acyl-carrierprotein- + Palmitoyl-ACP → CO2 + ACP + 3-Oxooctadecanoyl-[acyl-carrier protein]  (cytosol)
   Genes: OCPOBL_03330

23. enoyl-[acyl-carrier-protein] reductase (NADH) (n-C16:1), EC 1.3.1.9
   H+ + NADH + trans-3-cis-9-palmitoleoyl-[acyl-carrier protein] ⇌ NAD + Hexadecenoyl-ACP  (cytosol)
   Genes: OCPOBL_12825

24. 3-oxoacyl-[acyl-carrier-protein] synthase (n-C18:1), EC 2.3.1.179, 2.3.1.41
   H+ + Malonyl-acyl-carrierprotein- + Hexadecenoyl-ACP → CO2 + ACP + 3-oxo-cis-vacc-11-enoyl-[acyl-carrier protein]  (cytosol)
   Genes: OCPOBL_03330

25. enoyl-[acyl-carrier-protein] reductase (NADH) (n-C18:1), EC 1.3.1.9
   H+ + NADH + trans-3-cis-11-vacceoyl-[acyl-carrier protein] ⇌ NAD + Octadecenoyl-ACP  (cytosol)
   Genes: OCPOBL_12825

26. acyl-CoA oxidase (octadecanoyl-CoA), peroxisomal, EC 1.3.3.6
   H+ + O2 + strcoa → H2O2 + (2E)-Octadecenoyl-CoA  (cytosol)
   Genes: OCPOBL_03355

27. acyl-CoA oxidase (hexadecanoyl-CoA), peroxisomal, EC 1.3.3.6
   O2 + Palmitoyl-CoA → H2O2 + (2E)-Hexadecenoyl-CoA  (cytosol)
   Genes: OCPOBL_03355

28. acyl-CoA oxidase, EC 1.3.3.6
   O2 + Myristoyl-CoA → H2O2 + (2E)-Tetradecenoyl-CoA  (cytosol)
   Genes: OCPOBL_03355

29. acyl-CoA oxidase (dodecanoyl-CoA), peroxisomal, EC 1.3.3.6
   O2 + Lauroyl-CoA → H2O2 + (2E)-Dodecenoyl-CoA  (cytosol)
   Genes: OCPOBL_03355

30. acyl-CoA oxidase (decanoyl-CoA), peroxisomal, EC 1.3.3.6
   O2 + Decanoyl-CoA → H2O2 + (2E)-Decenoyl-CoA  (cytosol)
   Genes: OCPOBL_03355

31. b-ketoacyl synthetase (Iso-C14:0), EC 2.3.1.179, 2.3.1.41
   12 H+ + 8 NADPH + 4 Malonyl-acyl-carrierprotein- + Iso-C6:0 ACP → 4 CO2 + 4 H2O + 8 NADP + 4 ACP + Iso-C14:0 ACP  (cytosol)
   Genes: OCPOBL_03330

32. b-ketoacyl synthetase (Iso-C15:0), EC 2.3.1.179, 2.3.1.41
   12 H+ + 8 NADPH + 4 Malonyl-acyl-carrierprotein- + Iso-C7:0 ACP → 4 CO2 + 4 H2O + 8 NADP + 4 ACP + iso-C15:0 ACP  (cytosol)
   Genes: OCPOBL_03330

33. b-ketoacyl synthetase (C15:0), EC 2.3.1.179, 2.3.1.41
   15 H+ + 10 NADPH + 5 Malonyl-acyl-carrierprotein- + Fatty Acid (n-C5:0 ACP) → 5 CO2 + 5 H2O + 10 NADP + 5 ACP + pentadecanoyl-ACP (n-C15:0ACP)  (cytosol)
   Genes: OCPOBL_03330

34. b-ketoacyl synthetase (Iso-C16:0), EC 2.3.1.179, 2.3.1.41
   15 H+ + 10 NADPH + 5 Malonyl-acyl-carrierprotein- + Iso-C6:0 ACP → 5 CO2 + 5 H2O + 10 NADP + 5 ACP + Iso-C16:0 ACP  (cytosol)
   Genes: OCPOBL_03330

35. b-ketoacyl synthetase (C17:0), EC 2.3.1.179, 2.3.1.41
   18 H+ + 12 NADPH + 6 Malonyl-acyl-carrierprotein- + Fatty Acid (n-C5:0 ACP) → 6 CO2 + 6 H2O + 12 NADP + 6 ACP + heptadecanoyl-ACP (n-C17:0ACP)  (cytosol)
   Genes: OCPOBL_03330

36. MALONYL-ACPDECARBOX-RXN, EC 2.3.1.179, 2.3.1.41
   H+ + Malonyl-acyl-carrierprotein- → CO2 + Acetyl-ACP  (cytosol)
   Genes: OCPOBL_03330

37. Acyl-[acyl-carrier-protein]:malonyl-[acyl-carrier-protein] C-acyltransferase (decarboxylating), EC 2.3.1.179, 2.3.1.41
   H+ + Malonyl-acyl-carrierprotein- + Acetyl-ACP → CO2 + ACP + Acetoacetyl-ACP  (cytosol)
   Genes: OCPOBL_03330 or OCPOBL_12785